Nucleotide Salvage Pathway in an organism or community that the file does not name
Subsystem of P1_D11 (Mvgnu/glyclact), a genome-scale metabolic model of an organism or community that the file does not name. It holds 147 reactions and 122 genes.
The model file names no subsystems; reactions are grouped by the subsystem or pathway that their identifiers have in BiGG, VMH, KEGG or MetaCyc, so a group may be only a fragment of its pathway.

1. 2',3'-cyclic-nucleotide phosphodiesterase (UMP) (periplasm), EC 3.1.4.16
   2',3'-Cyclic UMP + H2O → 3 UMP + H+  (periplasm)
   Genes: IFHBDIEI_03901

2. 3'-nucleotidase (UMP) (periplasm), EC 3.1.3.6
   3 UMP + H2O → Phosphate + Uridine  (periplasm)
   Genes: IFHBDIEI_03901

3. 2',3'-cyclic-nucleotide phosphodiesterase (CMP) (periplasm), EC 3.1.4.16
   2',3'-Cyclic CMP + H2O → 3 CMP + H+  (periplasm)
   Genes: IFHBDIEI_03901

4. 3'-nucleotidase (CMP) (periplasm), EC 3.1.3.6
   3 CMP + H2O → Cytidine + Phosphate  (periplasm)
   Genes: IFHBDIEI_03771 or IFHBDIEI_03901

5. 2',3'-cyclic-nucleotide phosphodiesterase (AMP) (periplasm), EC 3.1.4.16
   2',3'-Cyclic AMP + H2O → 3 AMP + H+  (periplasm)
   Genes: IFHBDIEI_03901

6. 3'-nucleotidase (AMP) (periplasm), EC 3.1.3.6
   3 AMP + H2O → Adenosine + Phosphate  (periplasm)
   Genes: IFHBDIEI_03771 or IFHBDIEI_03901

7. 2',3'-cyclic-nucleotide phosphodiesterase (GMP) (periplasm), EC 3.1.4.16
   2',3'-Cyclic GMP + H2O → Guanosine 3 phosphate + H+  (periplasm)
   Genes: IFHBDIEI_03901

8. 3'-nucleotidase (GMP) (periplasm), EC 3.1.3.6
   Guanosine 3 phosphate + H2O → Guanosine + Phosphate  (periplasm)
   Genes: IFHBDIEI_03901

9. Adenylate kinase, EC 2.7.4.3
   AMP + ATP ⇌ 2 ADP  (cytosol)
   Genes: IFHBDIEI_01061

10. Adentylate kinase (GTP), EC 2.7.4.10, 2.7.4.4
   AMP + GTP ⇌ ADP + GDP  (cytosol)
   Genes: IFHBDIEI_01061

11. Adenylate cyclase, EC 4.6.1.1
   ATP → CAMP + Diphosphate  (cytosol)
   Genes: IFHBDIEI_03465 or IFHBDIEI_04012

12. 3',5'-cyclic-nucleotide phosphodiesterase, EC 3.1.4.17, 3.1.4.53
   CAMP + H2O → AMP + H+  (cytosol)
   Genes: IFHBDIEI_00547 or IFHBDIEI_00659 or IFHBDIEI_00693 or IFHBDIEI_02781

13. ADPribose diphosphatase, EC 3.6.1.13
   ADPribose + H2O → AMP + 2 H+ + Alpha-D-Ribose 5-phosphate  (cytosol)
   Genes: IFHBDIEI_00657 or IFHBDIEI_01780

14. AMP nucleosidase, EC 3.2.2.4
   AMP + H2O → Adenine + Alpha-D-Ribose 5-phosphate  (cytosol)
   Genes: IFHBDIEI_03160

15. Adenine phosphoribosyltransferase, EC 2.4.2.7, 2.4.2.8
   Adenine + 5-Phospho-alpha-D-ribose 1-diphosphate → AMP + Diphosphate  (cytosol)
   Genes: IFHBDIEI_01069

16. Purine-nucleoside phosphorylase (Adenosine), EC 2.4.2.1
   Adenosine + Phosphate ⇌ Adenine + Alpha-D-Ribose 1-phosphate  (cytosol)
   Genes: IFHBDIEI_00710 or IFHBDIEI_04070

17. Purine-nucleoside phosphorylase (Deoxyadenosine), EC 2.4.2.1
   Deoxyadenosine + Phosphate ⇌ 2-Deoxy-D-ribose 1-phosphate + Adenine  (cytosol)
   Genes: IFHBDIEI_00710

18. Deoxyuridine phosphorylase, EC 2.4.2.1, 2.4.2.2, 2.4.2.3, 2.4.2.4
   Deoxyuridine + Phosphate ⇌ 2-Deoxy-D-ribose 1-phosphate + Uracil  (cytosol)
   Genes: IFHBDIEI_00708 or IFHBDIEI_00710

19. Purine-nucleoside phosphorylase (Deoxyguanosine), EC 2.4.2.1, 2.4.2.4
   Deoxyguanosine + Phosphate ⇌ 2-Deoxy-D-ribose 1-phosphate + Guanine  (cytosol)
   Genes: IFHBDIEI_00710

20. Purine-nucleoside phosphorylase (Deoxyinosine), EC 2.4.2.1, 2.4.2.4
   Deoxyinosine + Phosphate ⇌ 2-Deoxy-D-ribose 1-phosphate + Hypoxanthine  (cytosol)
   Genes: IFHBDIEI_00710

21. Thymidine phosphorylase, EC 2.4.2.2, 2.4.2.4
   Phosphate + Thymidine ⇌ 2-Deoxy-D-ribose 1-phosphate + Thymine  (cytosol)
   Genes: IFHBDIEI_00708

22. Hypoxanthine dehydrogenase, EC 1.17.1.4
   H2O + Hypoxanthine + NAD+ → H+ + NADH + Xanthine  (cytosol)
   Genes: IFHBDIEI_02073 or IFHBDIEI_02075 or IFHBDIEI_02077 or (IFHBDIEI_00258 and IFHBDIEI_00259) or (IFHBDIEI_02075 and IFHBDIEI_02076)

23. Xanthine dehydrogenase, EC 1.17.1.4
   H2O + NAD+ + Xanthine → H+ + NADH + Urate  (cytosol)
   Genes: IFHBDIEI_02073 or (IFHBDIEI_00258 and IFHBDIEI_00259) or (IFHBDIEI_02075 and IFHBDIEI_02076)

24. Xanthine phosphoribosyltransferase, EC 2.4.2.22, 2.4.2.8
   5-Phospho-alpha-D-ribose 1-diphosphate + Xanthine → Diphosphate + Xanthosine 5'-phosphate  (cytosol)
   Genes: IFHBDIEI_01206

25. 5'-nucleotidase (XMP), EC 3.1.3.5
   H2O + Xanthosine 5'-phosphate → Phosphate + Xanthosine  (cytosol)
   Genes: IFHBDIEI_03771

26. Xanthosine hydrolase, EC 3.2.2.1
   H2O + Xanthosine → D-Ribose + Xanthine  (cytosol)
   Genes: IFHBDIEI_01912

27. Hypoxanthine phosphoribosyltransferase (Hypoxanthine), EC 2.4.2.8
   Hypoxanthine + 5-Phospho-alpha-D-ribose 1-diphosphate → IMP + Diphosphate  (cytosol)
   Genes: IFHBDIEI_01206 or IFHBDIEI_03025

28. 5'-nucleotidase (IMP), EC 3.1.3.5, 3.1.3.99
   H2O + IMP → Inosine + Phosphate  (cytosol)
   Genes: IFHBDIEI_01782 or IFHBDIEI_03771

29. Inosine hydrolase, EC 3.2.2.1, 3.2.2.2, 3.2.2.8
   H2O + Inosine → Hypoxanthine + D-Ribose  (cytosol)
   Genes: IFHBDIEI_01912

30. Purine-nucleoside phosphorylase (Inosine), EC 2.4.2.1, 2.4.2.15
   Inosine + Phosphate ⇌ Hypoxanthine + Alpha-D-Ribose 1-phosphate  (cytosol)
   Genes: IFHBDIEI_00710

31. Purine-nucleoside phosphorylase (Guanosine), EC 2.4.2.1, 2.4.2.15
   Guanosine + Phosphate ⇌ Guanine + Alpha-D-Ribose 1-phosphate  (cytosol)
   Genes: IFHBDIEI_00710

32. Guanine deaminase, EC 3.5.4.3
   Guanine + H2O + H+ → Ammonium + Xanthine  (cytosol)
   Genes: IFHBDIEI_00257 or IFHBDIEI_02903

33. Guanine phosphoribosyltransferase, EC 2.4.2.22, 2.4.2.7, 2.4.2.8
   Guanine + 5-Phospho-alpha-D-ribose 1-diphosphate → GMP + Diphosphate  (cytosol)
   Genes: IFHBDIEI_01206 or IFHBDIEI_03025

34. Guanylate kinase (GMP:ATP), EC 2.7.4.8
   ATP + GMP ⇌ ADP + GDP  (cytosol)
   Genes: IFHBDIEI_04154

35. 5'-nucleotidase (GMP), EC 3.1.3.5
   GMP + H2O → Guanosine + Phosphate  (cytosol)
   Genes: IFHBDIEI_01782 or IFHBDIEI_03771 or IFHBDIEI_04085

36. Guanosine kinase, EC 2.7.1.73
   ATP + Guanosine → ADP + GMP + H+  (cytosol)
   Genes: IFHBDIEI_01059

37. Pyrimidine-nucleoside phosphorylase (uracil), EC 2.4.2.2, 2.4.2.3
   Phosphate + Uridine ⇌ Alpha-D-Ribose 1-phosphate + Uracil  (cytosol)
   Genes: IFHBDIEI_03441

38. Pyrimidine oxygenase
   H+ + NADH + O2 + Uracil → NAD+ + Ureidoacrylate peracid  (cytosol)
   Genes: IFHBDIEI_03866 or (IFHBDIEI_03862 and IFHBDIEI_03866)

39. Peroxyureidoacrylate hydrolase, EC 3.5.1.110
   H2O + Ureidoacrylate peracid → Carbamate + H+ + Peroxyaminoacrylate  (cytosol)
   Genes: IFHBDIEI_03863

40. Carbamate deaminase, EC 3.5.1.110, 4.2.1.104
   Carbamate + 2 H+ → CO2 + Ammonium  (cytosol)
   Genes: none (spontaneous)

41. Peroxyaminoacrylate reductase
   NADH + Peroxyaminoacrylate → 3-Aminoacrylate + H2O + NAD+  (cytosol)
   Genes: IFHBDIEI_03864

42. 3-aminoacrylate hydrolase, EC 3.5.1.-
   3-Aminoacrylate + H2O + H+ → Malonate semialdehyde + Ammonium  (cytosol)
   Genes: IFHBDIEI_03865

43. Uracil phosphoribosyltransferase, EC 2.4.2.9
   5-Phospho-alpha-D-ribose 1-diphosphate + Uracil → Diphosphate + UMP  (cytosol)
   Genes: IFHBDIEI_02768

44. 5'-nucleotidase (UMP), EC 3.1.3.5
   H2O + UMP → Phosphate + Uridine  (cytosol)
   Genes: IFHBDIEI_03771 or IFHBDIEI_04085 or IFHBDIEI_04545

45. Uridine kinase  ATPUridine, EC 2.7.1.213, 2.7.1.48
   ATP + Uridine → ADP + H+ + UMP  (cytosol)
   Genes: IFHBDIEI_02581

46. UMP kinase, EC 2.7.4.14, 2.7.4.22, 2.7.4.4
   ATP + UMP ⇌ ADP + UDP  (cytosol)
   Genes: IFHBDIEI_01550 or IFHBDIEI_02990

47. Uridine kinase (GTP:Uridine), EC 2.7.1.48
   GTP + Uridine → GDP + H+ + UMP  (cytosol)
   Genes: IFHBDIEI_02581

48. Insosine kinase, EC 2.7.1.73
   ATP + Inosine → ADP + H+ + IMP  (cytosol)
   Genes: IFHBDIEI_01059

49. Ap4A synthetase, EC 2.7.7
   2 ATP + H+ → P1,P4-Bis(5'-adenosyl) tetraphosphate + Diphosphate  (cytosol)
   Genes: IFHBDIEI_03542

50. Ap4A hydrolase, EC 3.6.1.41
   P1,P4-Bis(5'-adenosyl) tetraphosphate + H2O → 2 ADP + 2 H+  (cytosol)
   Genes: IFHBDIEI_00902 or IFHBDIEI_04266

51. ATP amine hydrolysis (spontaneous), EC 3.5.4.17, 3.5.4.18
   ATP + H2O + H+ → ITP + Ammonium  (cytosol)
   Genes: none (spontaneous)

52. Adentylate kinase (ITP)
   AMP + ITP ⇌ ADP + IDP  (cytosol)
   Genes: IFHBDIEI_01061

53. Nucleoside-triphosphatase (ITP), EC 3.6.1.5
   H2O + ITP → H+ + IDP + Phosphate  (cytosol)
   Genes: IFHBDIEI_04115 or IFHBDIEI_04247

54. Nucleoside triphosphate pyrophosphorylase (itp), EC 3.6.1.-, 3.6.1.8, 3.6.1.9
   H2O + ITP → H+ + IMP + Diphosphate  (cytosol)
   Genes: IFHBDIEI_01266 or IFHBDIEI_04430

55. Cytosine deaminase, EC 3.5.4.1
   Cytosine + H2O + H+ → Ammonium + Uracil  (cytosol)
   Genes: IFHBDIEI_01186 or IFHBDIEI_01759 or IFHBDIEI_02698

56. Cytidylate kinase (CMP), EC 2.7.4.14, 2.7.4.25
   ATP + CMP ⇌ ADP + CDP  (cytosol)
   Genes: IFHBDIEI_01550

57. CDP phosphohydrolase, EC 3.6.1.5, 3.6.1.6
   CDP + H2O → CMP + H+ + Phosphate  (cytosol)
   Genes: IFHBDIEI_03365

58. Nucleoside-diphosphate kinase (ATP:CDP), EC 2.7.4.6
   ATP + CDP ⇌ ADP + CTP  (cytosol)
   Genes: IFHBDIEI_01061 or IFHBDIEI_02722

59. Nucleoside-triphosphatase (CTP), EC 3.6.1.15, 3.6.1.5
   CTP + H2O → CDP + H+ + Phosphate  (cytosol)
   Genes: IFHBDIEI_03341 or IFHBDIEI_04247

60. Pyruvate kinase(4), EC 2.7.1.40
   CDP + H+ + Phosphoenolpyruvate → CTP + Pyruvate  (cytosol)
   Genes: IFHBDIEI_00799

61. Nucleoside triphosphate pyrophosphorylase (ctp), EC 3.6.1.65, 3.6.1.8, 3.6.1.9
   CTP + H2O → CMP + H+ + Diphosphate  (cytosol)
   Genes: IFHBDIEI_03752

62. Ribonucleoside triphosphate reductase  CTP, EC 1.17.4.2
   CTP + Reduced thioredoxin → DCTP + H2O + Oxidized thioredoxin  (cytosol)
   Genes: IFHBDIEI_04280

63. DCTP deaminase, EC 3.5.4.13
   DCTP + H2O + H+ → DUTP + Ammonium  (cytosol)
   Genes: IFHBDIEI_02582

64. DUTP diphosphatase, EC 3.6.1.-, 3.6.1.23, 3.6.1.9
   DUTP + H2O → DUMP + H+ + Diphosphate  (cytosol)
   Genes: IFHBDIEI_01266 or IFHBDIEI_03344

65. 5'-nucleotidase (dUMP), EC 3.1.3.5, 3.1.3.89
   DUMP + H2O → Deoxyuridine + Phosphate  (cytosol)
   Genes: IFHBDIEI_02433 or IFHBDIEI_03771 or IFHBDIEI_04545

66. Deoxyuridine kinase (ATP:Deoxyuridine), EC 2.7.1.145, 2.7.1.21
   ATP + Deoxyuridine → ADP + DUMP + H+  (cytosol)
   Genes: IFHBDIEI_00009

67. Thymidylate synthase, EC 2.1.1.45
   DUMP + 5,10-Methylenetetrahydrofolate → 7,8-Dihydrofolate + DTMP  (cytosol)
   Genes: IFHBDIEI_03513

68. DTMP kinase, EC 2.7.4.12, 2.7.4.13, 2.7.4.9
   ATP + DTMP ⇌ ADP + DTDP  (cytosol)
   Genes: IFHBDIEI_02170 or IFHBDIEI_03608

69. Nucleoside-diphosphate kinase (ATP:dTDP), EC 2.7.4.6
   ATP + DTDP ⇌ ADP + DTTP  (cytosol)
   Genes: IFHBDIEI_01061 or IFHBDIEI_02722

70. Nucleoside triphosphate pyrophosphorylase (dttp), EC 3.6.1.19, 3.6.1.9
   DTTP + H2O → DTMP + H+ + Diphosphate  (cytosol)
   Genes: IFHBDIEI_03597 or IFHBDIEI_03752 or IFHBDIEI_04230

71. 5'-nucleotidase (dTMP), EC 3.1.3.35, 3.1.3.5, 3.1.3.89
   DTMP + H2O → Phosphate + Thymidine  (cytosol)
   Genes: IFHBDIEI_02433 or IFHBDIEI_03771 or IFHBDIEI_04545

72. Thymidine kinase (ATP:thymidine), EC 2.7.1.145, 2.7.1.21
   ATP + Thymidine → ADP + DTMP + H+  (cytosol)
   Genes: IFHBDIEI_00009

73. RE2954
   DTDP + H+ + Phosphoenolpyruvate → DTTP + Pyruvate  (cytosol)
   Genes: IFHBDIEI_00799

74. Uridylate kinase (dUMP), EC 2.7.4.13, 2.7.4.4, 2.7.4.9
   ATP + DUMP ⇌ ADP + DUDP  (cytosol)
   Genes: IFHBDIEI_02170 or IFHBDIEI_02990

75. Nucleoside-diphosphate kinase (ATP:dUDP), EC 2.7.4.6
   ATP + DUDP ⇌ ADP + DUTP  (cytosol)
   Genes: IFHBDIEI_01061 or IFHBDIEI_02722

76. Nucleoside-diphosphate kinase (ATP:dCDP), EC 2.7.4.6
   ATP + DCDP ⇌ ADP + DCTP  (cytosol)
   Genes: IFHBDIEI_01061 or IFHBDIEI_02722

77. Nucleoside triphosphate pyrophosphorylase (dctp), EC 3.6.1.12, 3.6.1.65, 3.6.1.9
   DCTP + H2O → DCMP + H+ + Diphosphate  (cytosol)
   Genes: IFHBDIEI_03752

78. Cytidylate kinase (dCMP), EC 2.7.4.13, 2.7.4.14, 2.7.4.25
   ATP + DCMP ⇌ ADP + DCDP  (cytosol)
   Genes: IFHBDIEI_01550

79. 5'-nucleotidase (dCMP), EC 3.1.3.5, 3.1.3.89
   DCMP + H2O → Deoxycytidine + Phosphate  (cytosol)
   Genes: IFHBDIEI_02433 or IFHBDIEI_03771

80. Deoxycytidine deaminase, EC 3.5.4.5
   Deoxycytidine + H2O + H+ → Deoxyuridine + Ammonium  (cytosol)
   Genes: IFHBDIEI_02549

81. Ribonucleoside-triphosphate reductase (CTP) (flavodoxin)
   CTP + Flavodoxin (reduced) - obsolete → DCTP + Flavodoxin (oxidized) - obsolete + H2O  (cytosol)
   Genes: (IFHBDIEI_03547 and IFHBDIEI_03945) or (IFHBDIEI_03945 and IFHBDIEI_04077) or (IFHBDIEI_03386 and IFHBDIEI_03547 and IFHBDIEI_03945) or (IFHBDIEI_03386 and IFHBDIEI_03945 and IFHBDIEI_04077) or (IFHBDIEI_03386 and IFHBDIEI_03547 and IFHBDIEI_03944 and IFHBDIEI_03945) or (IFHBDIEI_03386 and IFHBDIEI_03944 and IFHBDIEI_03945 and IFHBDIEI_04077)

82. Ribonucleoside-diphosphate reductase (CDP), EC 1.17.4.1
   CDP + Reduced thioredoxin → DCDP + H2O + Oxidized thioredoxin  (cytosol)
   Genes: IFHBDIEI_01047 or IFHBDIEI_03489 or IFHBDIEI_04387 or IFHBDIEI_04397 or (IFHBDIEI_02410 and IFHBDIEI_02411) or (IFHBDIEI_04387 and IFHBDIEI_04388) or (IFHBDIEI_02410 and IFHBDIEI_02411 and IFHBDIEI_03489) or (IFHBDIEI_02410 and IFHBDIEI_02411 and IFHBDIEI_04397)

83. Ribonucleoside-diphosphate reductase (CDP) (glutaredoxin)
   CDP + Glutaredoxin (reduced) → DCDP + Glutaredoxin (oxidized) + H2O  (cytosol)
   Genes: (IFHBDIEI_00477 and IFHBDIEI_04388) or (IFHBDIEI_01593 and IFHBDIEI_04388) or (IFHBDIEI_03368 and IFHBDIEI_04388) or (IFHBDIEI_03797 and IFHBDIEI_04388) or (IFHBDIEI_04387 and IFHBDIEI_04388) or (IFHBDIEI_00477 and IFHBDIEI_04387 and IFHBDIEI_04388) or (IFHBDIEI_01593 and IFHBDIEI_04387 and IFHBDIEI_04388) or (IFHBDIEI_03368 and IFHBDIEI_04387 and IFHBDIEI_04388) or (IFHBDIEI_03797 and IFHBDIEI_04387 and IFHBDIEI_04388)

84. Diguanylate cyclase
   2 GTP → Cyclic diguanosine monophosphate + 2 Diphosphate  (cytosol)
   Genes: IFHBDIEI_00341 or IFHBDIEI_00584 or IFHBDIEI_00626 or IFHBDIEI_00693 or IFHBDIEI_01787 or IFHBDIEI_01866 or IFHBDIEI_02023 or IFHBDIEI_02217 or IFHBDIEI_02782 or IFHBDIEI_02816 or IFHBDIEI_02890 or IFHBDIEI_03197 or IFHBDIEI_03374 or IFHBDIEI_03990

85. GTP amine hydrolysis (spontaneous)
   GTP + H2O + H+ → Ammonium + XTP  (cytosol)
   Genes: none (spontaneous)

86. Nucleoside triphosphate pyrophosphorylase (xtp), EC 3.6.1.-, 3.6.1.66
   H2O + XTP → H+ + Diphosphate + Xanthosine 5'-phosphate  (cytosol)
   Genes: IFHBDIEI_04430

87. Guanylate cyclase, EC 4.6.1.1, 4.6.1.2
   GTP → 3',5'-Cyclic GMP + Diphosphate  (cytosol)
   Genes: IFHBDIEI_00685 or IFHBDIEI_01362 or IFHBDIEI_02782 or IFHBDIEI_02839 or IFHBDIEI_02890 or IFHBDIEI_04226

88. 3',5'-cyclic-nucleotide phosphodiesterase, EC 3.1.4.17, 3.1.4.35
   3',5'-Cyclic GMP + H2O → GMP + H+  (cytosol)
   Genes: IFHBDIEI_00547 or IFHBDIEI_01176 or IFHBDIEI_01863 or IFHBDIEI_02041 or IFHBDIEI_02579 or IFHBDIEI_02781

89. Linear diguanylate phosphodiesterase
   5-Phosphoguanylyl(3->5)guanosine + H2O → 2 GMP + H+  (cytosol)
   Genes: IFHBDIEI_00061

90. Nucleoside diphosphatase  GDP, EC 3.6.1.42, 3.6.1.5, 3.6.1.6
   GDP + H2O → GMP + H+ + Phosphate  (cytosol)
   Genes: IFHBDIEI_03365 or IFHBDIEI_03645

91. Nucleoside diphosphatase  UDP, EC 3.1.3.2, 3.6.1.5, 3.6.1.6, 3.6.1.9
   H2O + UDP → H+ + Phosphate + UMP  (cytosol)
   Genes: IFHBDIEI_03365

92. Nucleoside-diphosphate kinase (ATP:GDP), EC 2.7.4.6
   ATP + GDP ⇌ ADP + GTP  (cytosol)
   Genes: IFHBDIEI_01061 or IFHBDIEI_02722

93. Nucleoside-diphosphate kinase (ATP:UDP), EC 2.7.4.6
   ATP + UDP ⇌ ADP + UTP  (cytosol)
   Genes: IFHBDIEI_01061 or IFHBDIEI_02722

94. Nucleoside triphosphate pyrophosphorylase (utp), EC 3.6.1.8, 3.6.1.9
   H2O + UTP → H+ + Diphosphate + UMP  (cytosol)
   Genes: IFHBDIEI_01266 or IFHBDIEI_03597 or IFHBDIEI_03752 or IFHBDIEI_04230

95. Ribonucleoside triphosphate reductase  UTP, EC 1.17.4.2
   Reduced thioredoxin + UTP → DUTP + H2O + Oxidized thioredoxin  (cytosol)
   Genes: IFHBDIEI_04280

96. Ribonucleoside-triphosphate reductase (UTP) (flavodoxin)
   Flavodoxin (reduced) - obsolete + UTP → DUTP + Flavodoxin (oxidized) - obsolete + H2O  (cytosol)
   Genes: (IFHBDIEI_03547 and IFHBDIEI_03945) or (IFHBDIEI_03945 and IFHBDIEI_04077) or (IFHBDIEI_03386 and IFHBDIEI_03547 and IFHBDIEI_03945) or (IFHBDIEI_03386 and IFHBDIEI_03945 and IFHBDIEI_04077) or (IFHBDIEI_03386 and IFHBDIEI_03547 and IFHBDIEI_03944 and IFHBDIEI_03945) or (IFHBDIEI_03386 and IFHBDIEI_03944 and IFHBDIEI_03945 and IFHBDIEI_04077)

97. Nicotinate-nucleotide adenylyltransferase, EC 2.7.7.1, 2.7.7.18
   ATP + H+ + Nicotinate D-ribonucleotide ⇌ Deamino-NAD+ + Diphosphate  (cytosol)
   Genes: IFHBDIEI_00961

98. 5'-nucleotidase (XMP), EC 3.1.3.5
   H2O + Xanthosine 5'-phosphate → Phosphate + Xanthosine  (periplasm)
   Genes: IFHBDIEI_01057

99. 5'-nucleotidase (IMP), EC 3.1.3.5, 3.1.3.99
   H2O + IMP → Inosine + Phosphate  (periplasm)
   Genes: IFHBDIEI_01057

100. 5'-nucleotidase (dIMP) (periplasm)
   DIMP C10H12N4O7P + H2O → Deoxyinosine + Phosphate  (periplasm)
   Genes: IFHBDIEI_01057

101. 5'-nucleotidase (dUMP), EC 3.1.3.5, 3.1.3.89
   DUMP + H2O → Deoxyuridine + Phosphate  (periplasm)
   Genes: IFHBDIEI_01057

102. 5'-nucleotidase (UMP), EC 3.1.3.5
   H2O + UMP → Phosphate + Uridine  (periplasm)
   Genes: IFHBDIEI_01057

103. 5'-nucleotidase (dCMP), EC 3.1.3.5, 3.1.3.89
   DCMP + H2O → Deoxycytidine + Phosphate  (periplasm)
   Genes: IFHBDIEI_01057

104. 5'-nucleotidase (CMP), EC 3.1.3.5, 3.1.3.91
   CMP + H2O → Cytidine + Phosphate  (cytosol)
   Genes: IFHBDIEI_03771 or IFHBDIEI_04085

105. Cytidine deaminase, EC 3.5.4.5
   Cytidine + H2O + H+ → Ammonium + Uridine  (cytosol)
   Genes: IFHBDIEI_02549

106. ATP:cytidine 5'-phosphotransferase, EC 2.7.1.213, 2.7.1.48
   ATP + Cytidine → ADP + CMP + H+  (cytosol)
   Genes: IFHBDIEI_02581

107. Cytidine kinase (GTP), EC 2.7.1.213, 2.7.1.48
   Cytidine + GTP → CMP + GDP + H+  (cytosol)
   Genes: IFHBDIEI_02581

108. 5'-nucleotidase (CMP), EC 3.1.3.5, 3.1.3.91
   CMP + H2O → Cytidine + Phosphate  (periplasm)
   Genes: IFHBDIEI_01057

109. 5'-nucleotidase (dTMP), EC 3.1.3.35, 3.1.3.5, 3.1.3.89
   DTMP + H2O → Phosphate + Thymidine  (periplasm)
   Genes: IFHBDIEI_01057

110. 5'-nucleotidase (dAMP), EC 3.1.3.5, 3.1.3.89
   DAMP + H2O → Deoxyadenosine + Phosphate  (periplasm)
   Genes: IFHBDIEI_01057

111. 5'-nucleotidase (AMP), EC 3.1.3.5
   AMP + H2O → Adenosine + Phosphate  (cytosol)
   Genes: IFHBDIEI_01782 or IFHBDIEI_03771 or IFHBDIEI_04085

112. Adenosine deaminase, EC 3.5.4.4
   Adenosine + H2O + H+ → Inosine + Ammonium  (cytosol)
   Genes: IFHBDIEI_00398

113. Adenosine kinase, EC 2.7.1.20, 2.7.1.74
   Adenosine + ATP → ADP + AMP + H+  (cytosol)
   Genes: IFHBDIEI_01061

114. 5'-nucleotidase (AMP), EC 3.1.3.5
   AMP + H2O → Adenosine + Phosphate  (periplasm)
   Genes: IFHBDIEI_01057

115. 5'-nucleotidase (dGMP), EC 3.1.3.5, 3.1.3.89
   DGMP + H2O → Deoxyguanosine + Phosphate  (periplasm)
   Genes: IFHBDIEI_01057

116. 5'-nucleotidase (GMP), EC 3.1.3.5
   GMP + H2O → Guanosine + Phosphate  (periplasm)
   Genes: IFHBDIEI_01057

117. Nucleoside-triphosphatase (GTP), EC 3.6.1.15, 3.6.1.5, 3.6.5.1, 3.6.5.2, 3.6.5.3, 3.6.5.4, 3.6.5.5, 3.6.5.6
   GTP + H2O → GDP + H+ + Phosphate  (cytosol)
   Genes: IFHBDIEI_00345 or IFHBDIEI_01727 or IFHBDIEI_02137 or IFHBDIEI_02373 or IFHBDIEI_03882 or IFHBDIEI_04247 or IFHBDIEI_04414 or (IFHBDIEI_01727 and IFHBDIEI_04143)

118. Nucleoside-triphosphatase (GTP) (periplasm), EC 3.6.1.15, 3.6.1.5, 3.6.5.1, 3.6.5.2, 3.6.5.3, 3.6.5.4, 3.6.5.5, 3.6.5.6
   GTP + H2O → GDP + H+ + Phosphate  (periplasm)
   Genes: IFHBDIEI_01140

119. Nucleoside triphosphate pyrophosphorylase (gtp), EC 3.6.1.-, 3.6.1.8, 3.6.1.9
   GTP + H2O → GMP + H+ + Diphosphate  (cytosol)
   Genes: IFHBDIEI_01266 or IFHBDIEI_03061 or IFHBDIEI_03752

120. Nucleoside triphosphate pyrophosphorylase (atp), EC 3.6.1.8, 3.6.1.9
   ATP + H2O → AMP + H+ + Diphosphate  (cytosol)
   Genes: IFHBDIEI_01553 or IFHBDIEI_03752

121. Nucleoside triphosphate tripolyhydrolase
   GTP + H2O → Guanosine + Inorganic triphosphate  (cytosol)
   Genes: IFHBDIEI_03000

122. Pyruvate kinase(2), EC 2.7.1.40
   H+ + Phosphoenolpyruvate + UDP → Pyruvate + UTP  (cytosol)
   Genes: IFHBDIEI_00799

123. Pyruvate kinase(3), EC 2.7.1.40
   GDP + H+ + Phosphoenolpyruvate → GTP + Pyruvate  (cytosol)
   Genes: IFHBDIEI_00799

124. Ribonucleoside-diphosphate reductase (ADP), EC 1.17.4.1
   ADP + Reduced thioredoxin → DADP + H2O + Oxidized thioredoxin  (cytosol)
   Genes: IFHBDIEI_01047 or IFHBDIEI_03489 or IFHBDIEI_04387 or IFHBDIEI_04397 or (IFHBDIEI_02410 and IFHBDIEI_02411) or (IFHBDIEI_04387 and IFHBDIEI_04388) or (IFHBDIEI_02410 and IFHBDIEI_02411 and IFHBDIEI_03489) or (IFHBDIEI_02410 and IFHBDIEI_02411 and IFHBDIEI_04397)

125. Deoxyadenylate kinase, EC 2.7.4.11, 2.7.4.13, 2.7.4.3
   ATP + DAMP ⇌ ADP + DADP  (cytosol)
   Genes: IFHBDIEI_01061

126. Nucleoside-diphosphate kinase (ATP:dADP), EC 2.7.4.6
   ATP + DADP ⇌ ADP + DATP  (cytosol)
   Genes: IFHBDIEI_01061 or IFHBDIEI_02722

127. DATP amine hydrolysis (spontaneous)
   DATP + H2O + H+ → DITP(4-) + Ammonium  (cytosol)
   Genes: none (spontaneous)

128. Nucleoside-triphosphatase (dITP)
   DITP(4-) + H2O → DIDP; 2'-deoxyinosine-5'-diphosphate(3-) + H+ + Phosphate  (cytosol)
   Genes: IFHBDIEI_04115

129. Nucleoside triphosphate pyrophosphorylase (ditp), EC 3.6.1.-, 3.6.1.66
   DITP(4-) + H2O → DIMP C10H12N4O7P + H+ + Diphosphate  (cytosol)
   Genes: IFHBDIEI_04430

130. 5'-nucleotidase (dIMP)
   DIMP C10H12N4O7P + H2O → Deoxyinosine + Phosphate  (cytosol)
   Genes: IFHBDIEI_01782 or IFHBDIEI_02433 or IFHBDIEI_03771

131. Nucleoside triphosphate pyrophosphorylase (datp), EC 3.6.1.19, 3.6.1.9
   DATP + H2O → DAMP + H+ + Diphosphate  (cytosol)
   Genes: IFHBDIEI_00788 or IFHBDIEI_03752

132. 5'-nucleotidase (dAMP), EC 3.1.3.5, 3.1.3.89
   DAMP + H2O → Deoxyadenosine + Phosphate  (cytosol)
   Genes: IFHBDIEI_02433 or IFHBDIEI_03771

133. Deoxyadenosine deaminase, EC 3.5.4.4
   Deoxyadenosine + H2O + H+ → Deoxyinosine + Ammonium  (cytosol)
   Genes: IFHBDIEI_00398

134. Ribonucleoside-diphosphate reductase (ADP) (glutaredoxin)
   ADP + Glutaredoxin (reduced) → DADP + Glutaredoxin (oxidized) + H2O  (cytosol)
   Genes: (IFHBDIEI_00477 and IFHBDIEI_04388) or (IFHBDIEI_01593 and IFHBDIEI_04388) or (IFHBDIEI_03368 and IFHBDIEI_04388) or (IFHBDIEI_03797 and IFHBDIEI_04388) or (IFHBDIEI_04387 and IFHBDIEI_04388) or (IFHBDIEI_00477 and IFHBDIEI_04387 and IFHBDIEI_04388) or (IFHBDIEI_01593 and IFHBDIEI_04387 and IFHBDIEI_04388) or (IFHBDIEI_03368 and IFHBDIEI_04387 and IFHBDIEI_04388) or (IFHBDIEI_03797 and IFHBDIEI_04387 and IFHBDIEI_04388)

135. Ribonucleoside-diphosphate reductase (GDP), EC 1.17.4.1
   GDP + Reduced thioredoxin → DGDP + H2O + Oxidized thioredoxin  (cytosol)
   Genes: IFHBDIEI_01047 or IFHBDIEI_03489 or IFHBDIEI_04387 or IFHBDIEI_04397 or (IFHBDIEI_02410 and IFHBDIEI_02411) or (IFHBDIEI_04387 and IFHBDIEI_04388) or (IFHBDIEI_02410 and IFHBDIEI_02411 and IFHBDIEI_03489) or (IFHBDIEI_02410 and IFHBDIEI_02411 and IFHBDIEI_04397)

136. Deoxyguanylate kinase (dGMP:ATP), EC 2.7.4.12, 2.7.4.13, 2.7.4.8
   ATP + DGMP ⇌ ADP + DGDP  (cytosol)
   Genes: IFHBDIEI_04154

137. Nucleoside-diphosphate kinase (ATP:dGDP), EC 2.7.4.6
   ATP + DGDP ⇌ ADP + DGTP  (cytosol)
   Genes: IFHBDIEI_01061 or IFHBDIEI_02722

138. Nucleoside triphosphate pyrophosphorylase (dgtp), EC 3.6.1.-, 3.6.1.19, 3.6.1.9
   DGTP + H2O → DGMP + H+ + Diphosphate  (cytosol)
   Genes: IFHBDIEI_01266 or IFHBDIEI_03061 or IFHBDIEI_03752

139. 5'-nucleotidase (dGMP), EC 3.1.3.5, 3.1.3.89
   DGMP + H2O → Deoxyguanosine + Phosphate  (cytosol)
   Genes: IFHBDIEI_01782 or IFHBDIEI_02433 or IFHBDIEI_03771

140. Nucleoside triphosphate tripolyhydrolase, EC 3.1.5.1
   DGTP + H2O → Deoxyguanosine + Inorganic triphosphate  (cytosol)
   Genes: IFHBDIEI_03000

141. Ribonucleoside-diphosphate reductase (GDP) (glutaredoxin)
   GDP + Glutaredoxin (reduced) → DGDP + Glutaredoxin (oxidized) + H2O  (cytosol)
   Genes: (IFHBDIEI_00477 and IFHBDIEI_04388) or (IFHBDIEI_01593 and IFHBDIEI_04388) or (IFHBDIEI_03368 and IFHBDIEI_04388) or (IFHBDIEI_03797 and IFHBDIEI_04388) or (IFHBDIEI_04387 and IFHBDIEI_04388) or (IFHBDIEI_00477 and IFHBDIEI_04387 and IFHBDIEI_04388) or (IFHBDIEI_01593 and IFHBDIEI_04387 and IFHBDIEI_04388) or (IFHBDIEI_03368 and IFHBDIEI_04387 and IFHBDIEI_04388) or (IFHBDIEI_03797 and IFHBDIEI_04387 and IFHBDIEI_04388)

142. Ribonucleoside-diphosphate reductase (UDP), EC 1.17.4.1
   Reduced thioredoxin + UDP → DUDP + H2O + Oxidized thioredoxin  (cytosol)
   Genes: IFHBDIEI_01047 or IFHBDIEI_03489 or IFHBDIEI_04387 or IFHBDIEI_04397 or (IFHBDIEI_02410 and IFHBDIEI_02411) or (IFHBDIEI_04387 and IFHBDIEI_04388) or (IFHBDIEI_02410 and IFHBDIEI_02411 and IFHBDIEI_03489) or (IFHBDIEI_02410 and IFHBDIEI_02411 and IFHBDIEI_04397)

143. Ribonucleoside-diphosphate reductase (UDP) (glutaredoxin)
   Glutaredoxin (reduced) + UDP → DUDP + Glutaredoxin (oxidized) + H2O  (cytosol)
   Genes: (IFHBDIEI_00477 and IFHBDIEI_04388) or (IFHBDIEI_01593 and IFHBDIEI_04388) or (IFHBDIEI_03368 and IFHBDIEI_04388) or (IFHBDIEI_03797 and IFHBDIEI_04388) or (IFHBDIEI_04387 and IFHBDIEI_04388) or (IFHBDIEI_00477 and IFHBDIEI_04387 and IFHBDIEI_04388) or (IFHBDIEI_01593 and IFHBDIEI_04387 and IFHBDIEI_04388) or (IFHBDIEI_03368 and IFHBDIEI_04387 and IFHBDIEI_04388) or (IFHBDIEI_03797 and IFHBDIEI_04387 and IFHBDIEI_04388)

144. Ribonucleoside triphosphate reductase  ATP, EC 1.17.4.2
   ATP + Reduced thioredoxin → DATP + H2O + Oxidized thioredoxin  (cytosol)
   Genes: IFHBDIEI_04280

145. Ribonucleoside-triphosphate reductase (ATP) (flavodoxin)
   ATP + Flavodoxin (reduced) - obsolete → DATP + Flavodoxin (oxidized) - obsolete + H2O  (cytosol)
   Genes: (IFHBDIEI_03547 and IFHBDIEI_03945) or (IFHBDIEI_03945 and IFHBDIEI_04077) or (IFHBDIEI_03386 and IFHBDIEI_03547 and IFHBDIEI_03945) or (IFHBDIEI_03386 and IFHBDIEI_03945 and IFHBDIEI_04077) or (IFHBDIEI_03386 and IFHBDIEI_03547 and IFHBDIEI_03944 and IFHBDIEI_03945) or (IFHBDIEI_03386 and IFHBDIEI_03944 and IFHBDIEI_03945 and IFHBDIEI_04077)

146. Ribonucleoside triphosphate reductase  GTP, EC 1.17.4.2
   GTP + Reduced thioredoxin → DGTP + H2O + Oxidized thioredoxin  (cytosol)
   Genes: IFHBDIEI_04280

147. Ribonucleoside-triphosphate reductase (GTP) (flavodoxin)
   Flavodoxin (reduced) - obsolete + GTP → DGTP + Flavodoxin (oxidized) - obsolete + H2O  (cytosol)
   Genes: (IFHBDIEI_03547 and IFHBDIEI_03945) or (IFHBDIEI_03945 and IFHBDIEI_04077) or (IFHBDIEI_03386 and IFHBDIEI_03547 and IFHBDIEI_03945) or (IFHBDIEI_03386 and IFHBDIEI_03945 and IFHBDIEI_04077) or (IFHBDIEI_03386 and IFHBDIEI_03547 and IFHBDIEI_03944 and IFHBDIEI_03945) or (IFHBDIEI_03386 and IFHBDIEI_03944 and IFHBDIEI_03945 and IFHBDIEI_04077)

Genes: IFHBDIEI_03901, IFHBDIEI_03865, IFHBDIEI_03771, IFHBDIEI_00398, IFHBDIEI_01061, IFHBDIEI_03465, IFHBDIEI_04012, IFHBDIEI_00657, IFHBDIEI_01780, IFHBDIEI_01069, IFHBDIEI_03160, IFHBDIEI_00902, IFHBDIEI_04266, IFHBDIEI_03542, IFHBDIEI_03365, IFHBDIEI_01186, IFHBDIEI_01759, IFHBDIEI_02698, IFHBDIEI_02549, IFHBDIEI_02581, IFHBDIEI_01550, IFHBDIEI_02582, IFHBDIEI_04154, IFHBDIEI_00341, IFHBDIEI_00584, IFHBDIEI_00626, IFHBDIEI_00693, IFHBDIEI_01787, IFHBDIEI_01866, IFHBDIEI_02023, IFHBDIEI_02217, IFHBDIEI_02782, IFHBDIEI_02816, IFHBDIEI_02890, IFHBDIEI_03197, IFHBDIEI_03374, IFHBDIEI_03990, IFHBDIEI_02170, IFHBDIEI_03608, IFHBDIEI_00009, IFHBDIEI_00708, IFHBDIEI_00710, IFHBDIEI_01266, IFHBDIEI_03344, IFHBDIEI_01059, IFHBDIEI_00685, IFHBDIEI_01362, IFHBDIEI_02839, IFHBDIEI_04226, IFHBDIEI_00257, IFHBDIEI_02903, IFHBDIEI_01206, IFHBDIEI_03025, IFHBDIEI_02073, IFHBDIEI_02075, IFHBDIEI_02077, IFHBDIEI_00258, IFHBDIEI_00259, IFHBDIEI_02076, IFHBDIEI_01912, IFHBDIEI_00061, IFHBDIEI_03645, IFHBDIEI_02722, IFHBDIEI_00961, IFHBDIEI_02433, IFHBDIEI_04545, IFHBDIEI_01057, IFHBDIEI_01782, IFHBDIEI_04085, IFHBDIEI_04115, IFHBDIEI_04247, IFHBDIEI_00345, IFHBDIEI_01727, IFHBDIEI_02137, IFHBDIEI_02373, IFHBDIEI_03882, IFHBDIEI_04414, IFHBDIEI_04143, IFHBDIEI_01140, IFHBDIEI_03341, IFHBDIEI_03061, IFHBDIEI_03752, IFHBDIEI_04430, IFHBDIEI_00788, IFHBDIEI_01553, IFHBDIEI_03597, IFHBDIEI_04230, IFHBDIEI_03000, IFHBDIEI_00547, IFHBDIEI_00659, IFHBDIEI_02781, IFHBDIEI_01176, IFHBDIEI_01863, IFHBDIEI_02041, IFHBDIEI_02579, IFHBDIEI_03864, IFHBDIEI_04070, IFHBDIEI_00799, IFHBDIEI_03441, IFHBDIEI_03866, IFHBDIEI_03862, IFHBDIEI_01047, IFHBDIEI_03489, IFHBDIEI_04387, IFHBDIEI_04397, IFHBDIEI_02410, IFHBDIEI_02411, IFHBDIEI_04388, IFHBDIEI_00477, IFHBDIEI_01593, IFHBDIEI_03368, IFHBDIEI_03797, IFHBDIEI_04280, IFHBDIEI_03547, IFHBDIEI_03945, IFHBDIEI_04077, IFHBDIEI_03386, IFHBDIEI_03944, IFHBDIEI_03513, IFHBDIEI_02990, IFHBDIEI_02768, IFHBDIEI_03863